1965551.0 (lanl/friendlyNets): ubiquinol-8 biosynthesis (eukaryotic)
Organism: Faecalibacterium sp. An122
3 reactions.
The model file names no subsystems; reactions are grouped by the subsystem or pathway that their identifiers have in BiGG, VMH, KEGG or MetaCyc, so a group may be only a fragment of its pathway.

reaction | equation | compartment | EC | gene rule | PMID
rxn25474_c0: RXN-9277 | NADPH + O2 + H+ + 3-Octaprenyl-4-hydroxybenzoate → 3,4-dihydroxy-5-all-trans-octaprenylbenzoate + H2O + NADP | cytosol | 1.14.13.- | - | -
rxn22114_c0: 3-octaprenyl-4,5-dihydroxybenzoate methyltransferase | S-Adenosyl-L-methionine + 3,4-dihydroxy-5-all-trans-octaprenylbenzoate → S-Adenosyl-homocysteine + H+ + 3-(3,7,11,15,19,23-octamethyltetracosa-2,6,10,14,18,22-hexaenyl) -4-hydroxy-5-methoxy-benzoic acid | cytosol | 2.1.1.114 | - | -
rxn25479_c0: RXN-9283 | 3-(3,7,11,15,19,23-octamethyltetracosa-2,6,10,14,18,22-hexaenyl) -4-hydroxy-5-methoxy-benzoic acid + H+ → CO2 + 2-Octaprenyl-6-methoxyphenol | cytosol | 4.1.1.- | - | -